model_lplantarum_diamond (BioSystemsUM/merlinv4_paper): Nitrogen metabolism
Organism: Lactiplantibacillus plantarum WCFS1
5 reactions and 9 genes.

- H+ + HCO3- ⇌ H2O + CO2 in the inside. HCO3- + H+ <=> CO2 + H2O (EC 4.2.1.1), encoded by lp_2736.
- L-Glutamate + H2O + NADP+ ⇌ H+ + Ammonia + NADPH + 2-Oxoglutarate in the inside. L-Glutamate + NADP+ + H2O <=> 2-Oxoglutarate + Ammonia + NADPH + H+ (EC 1.4.1.4, 1.4.1.3, 1.4.1.13), encoded by lp_1169.
- ATP + Carbamate ⇌ Carbamoyl phosphate + ADP in the inside. ATP + Carbamate <=> ADP + Carbamoyl phosphate (EC 2.7.2.2, 6.3.5.5), encoded by lp_2701 or lp_0526 or lp_1783 or lp_1784 or lp_2700 or lp_0527.
- Carbamate ⇌ Ammonia + CO2 in the inside. Carbamate <=> Ammonia + CO2 (EC 4.2.1.104, 3.5.1.110), no gene assigned.
- L-Glutamate + Ammonia + ATP ⇌ ADP + Orthophosphate + L-Glutamine in the inside. ATP + L-Glutamate + Ammonia <=> ADP + Orthophosphate + L-Glutamine (EC 6.3.1.2), encoded by lp_1581.